Path2Models BMID000000141033: beta-Alanine metabolism
Organism: Pyrococcus horikoshii (strain ATCC 700860 / DSM 12428 / JCM 9974 / NBRC 100139 / OT-3)
3 reactions and 9 genes.
The model assigns no subsystems; reactions are grouped by the KEGG pathway of their KEGG reaction, so a group may be only a fragment of its pathway. Arrows are two-way because the pipeline did not curate directions.

1. S-adenosylmethioninamine:spermidine 3-aminopropyltransferase (MNXR4895_i), EC 2.5.1.16, 2.5.1.22
   H(+) + 5'-S-methyl-5'-thioadenosine + spermine(4+) ⇌ spermidine(3+) + S-adenosylmethioninaminium  (intracellular)
   Genes: speE

2. beta-alanine:2-oxoglutarate aminotransferase (MNXR32735_i), EC 2.6.1.19, 2.6.1.55
   3-oxopropanoate + L-glutamate ⇌ beta-alanine zwitterion + 2-oxoglutarate  (intracellular)
   Genes: PH_RS00635 or PH_RS03660 or PH_RS06725 or PH_RS07095 or MetaCyc_GJWR_134_MONOMER or MetaCyc_GJWR_776_MONOMER or MetaCyc_GJWR_1424_MONOMER or MetaCyc_GJWR_1503_MONOMER

3. L-Alanine:3-oxopropanoate aminotransferase (MNXR738_i), EC 2.6.1.18
   3-oxopropanoate + L-alanine zwitterion ⇌ beta-alanine zwitterion + pyruvate  (intracellular)
   Genes: PH_RS00635 or PH_RS03660 or PH_RS06725 or PH_RS07095

Genes: speE, PH_RS00635, PH_RS03660, PH_RS06725, PH_RS07095, MetaCyc_GJWR_134_MONOMER, MetaCyc_GJWR_776_MONOMER, MetaCyc_GJWR_1424_MONOMER, MetaCyc_GJWR_1503_MONOMER